One subsystem of BiGGr 562_61496, a genome-scale metabolic model of Escherichia coli (genome 562.61496): 12 reactions and 14 genes.
The model file names no subsystems; reactions are grouped by the subsystem or pathway that their identifiers have in BiGG, VMH, KEGG or MetaCyc, so a group may be only a fragment of its pathway.

1. glucose 6-phosphate dehydrogenase, EC 1.1.1.363, 1.1.1.49
   D-glucopyranose 6-phosphate(2-) + NADP(3-) ⇌ 6-O-phosphonato-D-glucono-1,5-lactone(2-) + hydron + NADPH(4-)  (cytosol)
   Genes: BKNJDOOD_02752
   Rhea 15841

2. 6-phosphogluconolactonase, EC 3.1.1.31
   6-O-phosphonato-D-glucono-1,5-lactone(2-) + water → 6-phosphonatooxy-D-gluconate + hydron  (cytosol)
   Genes: BKNJDOOD_04076
   Rhea 12556

3. 6-phosphogluconate dehydratase, EC 4.2.1.12
   6-phosphonatooxy-D-gluconate → 2-dehydro-3-deoxy-6-phosphonato-D-gluconate(3-) + water  (cytosol)
   Genes: BKNJDOOD_02753
   Rhea 17277

4. 2-dehydro-3-deoxy-phosphogluconate aldolase, EC 4.1.2.14, 4.1.2.55
   2-dehydro-3-deoxy-6-phosphonato-D-gluconate(3-) → glyceraldehyde 3-phosphate(2-) + pyruvate  (cytosol)
   Genes: BKNJDOOD_02754

5. transaldolase, EC 2.2.1.2
   glyceraldehyde 3-phosphate(2-) + sedoheptulose 7-phosphate(2-) ⇌ D-erythrose 4-phosphate(2-) + beta-D-fructofuranose 6-phosphate(2-)  (cytosol)
   Genes: BKNJDOOD_04872 or BKNJDOOD_02023

6. Sedoheptulose 1,7-bisphosphate D-glyceraldehyde-3-phosphate-lyase, EC 4.1.2, 4.1.2.13
   sedoheptulose 1,7-bisphosphate(4-) ⇌ glycerone phosphate(2-) + D-erythrose 4-phosphate(2-)  (cytosol)
   Genes: BKNJDOOD_01455
   Rhea 30167

7. transketolase, EC 2.2.1.1
   D-erythrose 4-phosphate(2-) + D-xylulose 5-phosphate(2-) ⇌ beta-D-fructofuranose 6-phosphate(2-) + glyceraldehyde 3-phosphate(2-)  (cytosol)
   Genes: BKNJDOOD_01438 or BKNJDOOD_02021

8. transketolase, EC 2.2.1.1
   D-ribofuranose 5-phosphate(2-) + D-xylulose 5-phosphate(2-) ⇌ glyceraldehyde 3-phosphate(2-) + sedoheptulose 7-phosphate(2-)  (cytosol)
   Genes: BKNJDOOD_01438 or BKNJDOOD_02021

9. phosphofructokinase (s7p), EC 2.7.1, 2.7.1.11
   ATP(4-) + sedoheptulose 7-phosphate(2-) → ADP(3-) + hydron + sedoheptulose 1,7-bisphosphate(4-)  (cytosol)
   Genes: BKNJDOOD_00118
   Rhea 31443

10. phosphogluconate dehydrogenase, EC 1.1.1.351, 1.1.1.44
   6-phosphonatooxy-D-gluconate + NADP(3-) → carbon dioxide + NADPH(4-) + D-ribulose 5-phosphate(2-)  (cytosol)
   Genes: BKNJDOOD_02516
   Rhea 10116

11. ribulose 5-phosphate 3-epimerase, EC 5.1.3.1
   D-ribulose 5-phosphate(2-) ⇌ D-xylulose 5-phosphate(2-)  (cytosol)
   Genes: BKNJDOOD_00795
   Rhea 13677

12. ribose-5-phosphate isomerase, EC 5.3.1.6
   D-ribofuranose 5-phosphate(2-) ⇌ D-ribulose 5-phosphate(2-)  (cytosol)
   Genes: BKNJDOOD_01463 or BKNJDOOD_05382

Genes: BKNJDOOD_00118, BKNJDOOD_02754, BKNJDOOD_04076, BKNJDOOD_00795, BKNJDOOD_04872, BKNJDOOD_02023, BKNJDOOD_01438, BKNJDOOD_02021, BKNJDOOD_02753, BKNJDOOD_02516, BKNJDOOD_02752, BKNJDOOD_01455, BKNJDOOD_01463, BKNJDOOD_05382

Subsystem: Pentose phosphate pathway